# Biosynthesis of secondary metabolites - Latimeria chalumnae (coelacanth) (part 2 of 3)
KEGG pathway lcm01110
Organism: Latimeria chalumnae (coelacanth) (Eukaryotes > Animals > Fishes > Coelacanthiformes)
Projected from a reference pathway through KEGG orthologs, so not all of it need apply to this organism.

Further reactions
* Pyruvate <=> Phosphoenolpyruvate. ATP + Pyruvate <=> ADP + Phosphoenolpyruvate (R00200, EC 2.7.1.40). Catalysed by pyruvate kinase: PKM (102351610); pyruvate kinase isozymes R/L: PKLR (102364735).
* Pyruvate <=> Acetyl-CoA. Pyruvate + CoA + NAD+ <=> Acetyl-CoA + CO2 + NADH + H+ (R00209, EC 1.2.1.104). Catalysed by pyruvate dehydrogenase E1 component subunit alpha: PDHA1 (102355937); pyruvate dehydrogenase E1 component subunit beta: PDHB (102358148); dihydrolipoyl dehydrogenase: DLDH; pyruvate dehydrogenase E2 component (dihydrolipoyllysine-residue acetyltransferase): DLAT (102355262).
* Oxaloacetate <=> Phosphoenolpyruvate. GTP + Oxaloacetate <=> GDP + Phosphoenolpyruvate + CO2 (R00431, EC 4.1.1.32). Catalysed by phosphoenolpyruvate carboxykinase (GTP): PCK1 (102345191), PCK2 (102354904).
* Oxaloacetate <=> Phosphoenolpyruvate. ITP + Oxaloacetate <=> IDP + Phosphoenolpyruvate + CO2 (R00726, EC 4.1.1.32). Catalysed by phosphoenolpyruvate carboxykinase (GTP): PCK1, PCK2.
* Sinapyl alcohol <=> Syringyl lignin (R03919, EC 1.11.1.7). Catalysed by peroxiredoxin 6: PRDX6 (102356486).
* 3,4-Dihydroxy-L-phenylalanine <=> Dopamine. 3,4-Dihydroxy-L-phenylalanine <=> Dopamine + CO2 (R02080, EC 4.1.1.28). Catalysed by aromatic-L-amino-acid/L-tryptophan decarboxylase: DDC, 102367294, 102367556.
* Dopamine <=> 3,4-Dihydroxyphenylacetaldehyde. Dopamine + H2O + Oxygen <=> 3,4-Dihydroxyphenylacetaldehyde + Ammonia + Hydrogen peroxide (R04300, EC 1.4.3.21, 1.4.3.4). Catalysed by monoamine oxidase: 102349352, MAOA (102352055), 102352327, SI:CH211-127I16.2 (106703932); primary-amine oxidase: 102347278, 102366117, AOC3 (102366363).
* L-Tyrosine <=> 3-(4-Hydroxyphenyl)pyruvate. L-Tyrosine + H2O + Oxygen <=> 3-(4-Hydroxyphenyl)pyruvate + Ammonia + Hydrogen peroxide (R00729, EC 1.4.3.2). Catalysed by L-amino-acid oxidase: 102345877, 102355982, 102367420.
* L-Tyrosine <=> 3,4-Dihydroxy-L-phenylalanine. L-Tyrosine + Oxygen <=> 3,4-Dihydroxy-L-phenylalanine + H2O (R00731, EC 1.14.18.1). Catalysed by tyrosinase: TYR (102365572).
* L-Tyrosine <=> 3-(4-Hydroxyphenyl)pyruvate. L-Tyrosine + 2-Oxoglutarate <=> 3-(4-Hydroxyphenyl)pyruvate + L-Glutamate (R00734, EC 2.6.1.1). Catalysed by aspartate aminotransferase, cytoplasmic: GOT1L1, GOT1; aspartate aminotransferase, mitochondrial: GOT2.
* L-Tyrosine <=> Tyramine. L-Tyrosine <=> Tyramine + CO2 (R00736, EC 4.1.1.28). Catalysed by aromatic-L-amino-acid/L-tryptophan decarboxylase: DDC, 102367294, 102367556.
* Tyramine <=> Dopamine. Tyramine + Oxygen + NADH + H+ <=> Dopamine + NAD+ + H2O (R02383, EC 1.14.18.1). Catalysed by tyrosinase: TYR.
* Coniferyl alcohol <=> Guaiacyl lignin (R02596, EC 1.11.1.7). Catalysed by peroxiredoxin 6: PRDX6.
* 4-Coumaryl alcohol <=> p-Hydroxyphenyl lignin (R04007, EC 1.11.1.7). Catalysed by peroxiredoxin 6: PRDX6.
* Dimethylallyl diphosphate <=> tRNA containing 6-isopentenyladenosine. Dimethylallyl diphosphate + tRNA adenine <=> Diphosphate + tRNA containing 6-isopentenyladenosine (R01122, EC 2.5.1.75). Catalysed by tRNA dimethylallyltransferase: TRIT1 (102360123).
* Menaquinone <=> Menaquinol. Menaquinone + H+ + NADH <=> Menaquinol + NAD+ (R02964, EC 1.6.5.2). Catalysed by NAD(P)H dehydrogenase (quinone): NQO1 (102351713).
* Menaquinol <=> 2,3-Epoxymenaquinone. 2,3-Epoxymenaquinone + Gla protein + H2O <=> Menaquinol + Gla protein precursor + CO2 + Oxygen (R09991, EC 4.1.1.90). Catalysed by vitamin K-dependent gamma-carboxylase: GGCX (102360484).
* Menaquinone <=> 2,3-Epoxymenaquinone. 2,3-Epoxymenaquinone + Dithiothreitol <=> Menaquinone + Oxidized dithiothreitol + H2O (R09992, EC 1.17.4.4). Catalysed by vitamin-K-epoxide reductase (warfarin-sensitive): VKORC1L1 (102345266), 102357927.
* Phylloquinol <=> Phylloquinone. Phylloquinone + NADH + H+ <=> Phylloquinol + NAD+ (R03816, EC 1.6.5.2). Catalysed by NAD(P)H dehydrogenase (quinone): NQO1.
* Phylloquinone <=> Vitamin K1 epoxide. Phylloquinone + Oxidized dithiothreitol + H2O <=> Vitamin K1 epoxide + Dithiothreitol (R03511, EC 1.17.4.4). Catalysed by vitamin-K-epoxide reductase (warfarin-sensitive): VKORC1L1, 102357927.
* Phylloquinol <=> Vitamin K1 epoxide. Gla protein + Vitamin K1 epoxide + H2O <=> Gla protein precursor + Phylloquinol + CO2 + Oxygen (R05144, EC 4.1.1.90). Catalysed by vitamin K-dependent gamma-carboxylase: GGCX.
* L-Histidine <=> Histamine. L-Histidine <=> Histamine + CO2 (R01167, EC 4.1.1.22). Catalysed by histidine decarboxylase: HDC (102353176).
* 2-Oxoglutarate <=> Succinyl-CoA. 2-Oxoglutarate + CoA + NAD+ <=> Succinyl-CoA + CO2 + NADH + H+ (R08549, EC 1.2.1.105). Catalysed by 2-oxoglutarate dehydrogenase E1 component: OGDHB (102351118), OGDHL (102363834); dihydrolipoyl dehydrogenase: DLDH; 2-oxoglutarate dehydrogenase E2 component (dihydrolipoamide succinyltransferase): DLST (102345347).
* L-Glutamate <=> L-Glutamyl 5-phosphate. ATP + L-Glutamate <=> ADP + L-Glutamyl 5-phosphate (R00239, EC 2.7.2.11). Catalysed by delta-1-pyrroline-5-carboxylate synthetase: ALDH18A1 (102361605).
* L-Glutamate <=> N-Acetyl-L-glutamate. Acetyl-CoA + L-Glutamate <=> CoA + N-Acetyl-L-glutamate (R00259, EC 2.3.1.1). Catalysed by N-acetylglutamate synthase: NAGS (102352471).
* Uroporphyrinogen I <=> Coproporphyrinogen I. Uroporphyrinogen I <=> Coproporphyrinogen I + 4 CO2 (R04972, EC 4.1.1.37). Catalysed by uroporphyrinogen decarboxylase: UROD.
* Coproporphyrinogen III <=> Coproporphyrin III. Coproporphyrinogen III + 3 Oxygen <=> Coproporphyrin III + 3 Hydrogen peroxide (R04178, EC 1.3.3.15). Catalysed by protoporphyrinogen/coproporphyrinogen III oxidase: PPOX.
* Heme <=> Biliverdin. Heme + 3 [Reduced NADPH---hemoprotein reductase] + 3 Oxygen <=> Biliverdin + CO + Fe2+ + 3 [Oxidized NADPH---hemoprotein reductase] + 3 H2O (R00311, EC 1.14.14.18). Catalysed by heme oxygenase 1: HMOX1 (102354266); heme oxygenase 2: HMOX2B (102360501).
* Heme <=> Heme O. Heme + H2O + trans,trans-Farnesyl diphosphate <=> Heme O + Diphosphate (R07411, EC 2.5.1.141). Catalysed by heme o synthase: COX10 (102360192).
* Heme O <=> Heme A. Heme O + H2O + 2 Acceptor <=> Heme A + 2 Reduced acceptor (R07412, EC 1.17.99.9). Catalysed by heme a synthase: COX15 (102358857).
* 3-Phospho-D-glycerate <=> 3-Phospho-D-glyceroyl phosphate. ATP + 3-Phospho-D-glycerate <=> ADP + 3-Phospho-D-glyceroyl phosphate (R01512, EC 2.7.2.3). Catalysed by phosphoglycerate kinase: PGK1 (102347446).
* 3-Phospho-D-glycerate <=> 3-Phosphonooxypyruvate. 3-Phospho-D-glycerate + NAD+ <=> 3-Phosphonooxypyruvate + NADH + H+ (R01513, EC 1.1.1.95). Catalysed by D-3-phosphoglycerate dehydrogenase / 2-oxoglutarate reductase: PHGDH (102355216).
* L-Serine <=> Pyruvate. L-Serine <=> Pyruvate + Ammonia (R00220, EC 4.3.1.17, 4.3.1.19). Catalysed by threonine dehydratase: 102358913; L-serine/L-threonine ammonia-lyase: SDSL (102363224).
* L-Serine <=> O-Phospho-L-serine. O-Phospho-L-serine + H2O <=> L-Serine + Orthophosphate (R00582, EC 3.1.3.3). Catalysed by phosphoserine phosphatase: PSPH (102347393).
* O-Phospho-L-serine <=> 3-Phosphonooxypyruvate. O-Phospho-L-serine + 2-Oxoglutarate <=> 3-Phosphonooxypyruvate + L-Glutamate (R04173, EC 2.6.1.52). Catalysed by phosphoserine aminotransferase: PSAT1 (102345272), 102346076, 102359147, 102360660, 102367639.
* L-Serine <=> L-Cysteine. L-Serine + Hydrogen sulfide <=> L-Cysteine + H2O (R00891, EC 4.2.1.22). Catalysed by cystathionine beta-synthase: CBS (102364567).
* L-Serine <=> L-Cystathionine. L-Serine + L-Homocysteine <=> L-Cystathionine + H2O (R01290, EC 4.2.1.22). Catalysed by cystathionine beta-synthase: CBS.
* L-Cystathionine <=> L-Cysteine. L-Cystathionine + H2O <=> L-Cysteine + Ammonia + 2-Oxobutanoate (R01001, EC 4.4.1.1). Catalysed by cystathionine gamma-lyase: CTH (102355425), 102360189.
* L-Cystathionine <=> L-Homocysteine. L-Cystathionine + H2O <=> L-Homocysteine + Ammonia + Pyruvate (R01286, EC 4.4.1.13). Catalysed by kynurenine---oxoglutarate transaminase / cysteine-S-conjugate beta-lyase / glutamine---phenylpyruvate transaminase: KYAT1 (102348380), KYAT3 (102366870).
* L-Homocysteine <=> L-Methionine. 5-Methyltetrahydrofolate + L-Homocysteine <=> Tetrahydrofolate + L-Methionine (R00946, EC 2.1.1.13). Catalysed by 5-methyltetrahydrofolate--homocysteine methyltransferase: MTR (102353512).
* 2-Oxo-5-methylthiopentanoic acid <=> Homomethionine. 2-Oxo-5-methylthiopentanoic acid + L-Amino acid <=> Homomethionine + 2-Oxo acid (R08622, EC 2.6.1.-). Catalysed by branched-chain amino acid aminotransferase: BCAT1, BCAT2.
* L-Homocysteine <=> L-Methionine. Betaine + L-Homocysteine <=> N,N-Dimethylglycine + L-Methionine (R02821, EC 2.1.1.5). Catalysed by betaine-homocysteine S-methyltransferase: BHMT (102351553).
* L-Homocysteine <=> L-Methionine. S-Methyl-L-methionine + L-Homocysteine <=> 2 L-Methionine (R11063, EC 2.1.1.10). Catalysed by homocysteine S-methyltransferase: ZGC:172121 (102347529).
* D-Glycerate <=> 2-Phospho-D-glycerate. D-Glycerate + ATP <=> 2-Phospho-D-glycerate + ADP (R08572, EC 2.7.1.165). Catalysed by glycerate 2-kinase: GLYCTK (102347757).
* 2-Phospho-D-glycerate <=> Phosphoenolpyruvate. 2-Phospho-D-glycerate <=> Phosphoenolpyruvate + H2O (R00658, EC 4.2.1.11). Catalysed by enolase 1/2/3: ENO3 (102347359), ENO1A (102350577), ENO2 (102366813); enolase 4: 102349397, ENO4 (102353112).
* 2-Phospho-D-glycerate <=> 3-Phospho-D-glycerate (R01518, EC 5.4.2.11). Catalysed by 2,3-bisphosphoglycerate-dependent phosphoglycerate mutase: PGAM1B (102348652), PGAM2 (102361919); bisphosphoglycerate/phosphoglycerate mutase: BPGM (102350982).
* Ammonia <=> L-Glutamine. L-Glutamine + H2O <=> L-Glutamate + Ammonia (R00256, EC 3.5.1.2, 6.3.5.5). Catalysed by glutaminase: GLS2 (102351106), GLSB (102352401), GLSL (102356811); carbamoyl-phosphate synthase / aspartate carbamoyltransferase / dihydroorotase: CAD.
* L-Proline <=> (S)-1-Pyrroline-5-carboxylate. L-Proline + NAD+ <=> (S)-1-Pyrroline-5-carboxylate + NADH + H+ (R01248, EC 1.5.1.2). Catalysed by pyrroline-5-carboxylate reductase: PYCR3 (102345394).
* L-Proline <=> (S)-1-Pyrroline-5-carboxylate. L-Proline + NADP+ <=> (S)-1-Pyrroline-5-carboxylate + NADPH + H+ (R01251, EC 1.5.1.2). Catalysed by pyrroline-5-carboxylate reductase: PYCR3.
* L-Proline <=> (S)-1-Pyrroline-5-carboxylate. L-Proline + Quinone <=> (S)-1-Pyrroline-5-carboxylate + Hydroquinone (R01253, EC 1.5.5.2). Catalysed by proline dehydrogenase: 102352834, PRODHB (102353714).
* ATP + Glycerol <=> ADP + sn-Glycerol 3-phosphate (R00847, EC 2.7.1.30). Catalysed by glycerol kinase: GK (102351316).
* ATP + Glycerone <=> ADP + Glycerone phosphate (R01011, EC 2.7.1.29). Catalysed by triose/dihydroxyacetone kinase / FAD-AMP lyase (cyclizing): TKFC (102352724).
* ADP <=> ATP. ATP + H2O <=> ADP + Orthophosphate (R00086, EC 3.6.1.15, 3.6.1.5, 3.6.1.-). Catalysed by adenosinetriphosphatase: ENTPD2 (102362091); apyrase: ENTPD3 (102348651), ENTPD8 (102360392), ENTPD1 (102367063); nucleoside-triphosphatase: NTPCR (102347611).
* ATP + 1-Acylglycerol <=> ADP + 1-Acyl-sn-glycerol 3-phosphate (R02757, EC 2.7.1.94). Catalysed by acylglycerol kinase: AGK (102352004).
* Links 1-Acylglycerol and Glycerol. 1-Acylglycerol + H2O <=> Glycerol + Fatty acid (R01351, EC 3.1.1.23). Catalysed by acylglycerol lipase: MGLL (102351047); abhydrolase domain-containing protein 16A: ABHD16A (102360230).
* Links Glycerol and D-Glyceraldehyde. Glycerol + NAD+ <=> D-Glyceraldehyde + NADH + H+ (R01036, EC 1.1.1.21). Catalysed by aldehyde reductase: AKR1B1 (102361295).
* Links D-Glyceraldehyde and D-Glycerate. D-Glyceraldehyde + NAD+ + H2O <=> D-Glycerate + NADH + H+ (R01752, EC 1.2.1.3). Catalysed by aldehyde dehydrogenase (NAD+): ALDH3A2B, ALDH1B1, ALDH16A1, ALDH2; aldehyde dehydrogenase family 9 member A1: ALDH9A1A.1; aldehyde dehydrogenase family 7 member A1: ALDH7A1.
* Links Glycerol and Triacylglycerol. Glycerol + Fatty acid <=> Triacylglycerol (R01350, EC 3.1.1.34). Catalysed by lipoprotein lipase: LPLA (102349247), LPL2A (102362907).
* Links Triacylglycerol and 1,2-Diacyl-sn-glycerol. Triacylglycerol + H2O <=> 1,2-Diacyl-sn-glycerol + Fatty acid (R02250, EC 3.1.1.3). Catalysed by bile salt-stimulated lipase: 102351701, CEL (102353515); pancreatic lipase-related protein 1: 102352584; patatin-like phospholipase domain-containing protein 2: PNPLA2 (102349054), PNPLA1 (102364578); hepatic triacylglycerol lipase: LIPCA (102351856).
* 1,2-Diacyl-sn-glycerol <=> Phosphatidate. Phosphatidate + H2O <=> 1,2-Diacyl-sn-glycerol + Orthophosphate (R02239, EC 3.1.3.4). Catalysed by phospholipid phosphatase: PPAP2D (102349675), PLPP2A (102352131), PLPP1A (102361613), PLPP3 (102365207); phosphatidate phosphatase LPIN: LPIN2 (102346820), LPIN1A (102356844), 102366268; diacylglycerol diphosphate phosphatase / phosphatidate phosphatase: PLPP5 (102359428), PLPP4 (102362882).
* Phosphatidylserine <=> Phosphatidylethanolamine. Phosphatidylserine <=> Phosphatidylethanolamine + CO2 (R02055, EC 4.1.1.65). Catalysed by phosphatidylserine decarboxylase: PISD (102352075), 102360042.
* Phosphatidylethanolamine <=> Phosphatidate. Phosphatidylethanolamine + H2O <=> Ethanolamine + Phosphatidate (R02051, EC 3.1.4.4). Catalysed by phospholipase D1/2: PLD2 (102353212), PLD1 (102359218); phospholipase D3/4: PLD4 (102345980), PLD3 (102359839), 102361756.
* Phosphatidate <=> CDP-diacylglycerol. CTP + Phosphatidate <=> Diphosphate + CDP-diacylglycerol (R01799, EC 2.7.7.41). Catalysed by phosphatidate cytidylyltransferase: CDS2 (102346950), CDS1 (102347032).
* Phosphatidylcholine <=> Phosphatidate. Phosphatidylcholine + H2O <=> Phosphatidate + Choline (R01310, EC 3.1.4.4). Catalysed by phospholipase D1/2: PLD2, PLD1; phospholipase D3/4: PLD4, PLD3, 102361756.
* Phosphatidate <=> 1-Acyl-sn-glycerol 3-phosphate. Phosphatidate + CoA <=> 1-Acyl-sn-glycerol 3-phosphate + Acyl-CoA (R02241, EC 2.3.1.51). Catalysed by lysophosphatidate acyltransferase: AGPAT2 (102345535), AGPAT1 (102367142); lysocardiolipin and lysophospholipid acyltransferase: LCLAT1 (102363270); lysophospholipid acyltransferase 1/2: MBOAT1 (102347223), MBOAT2 (102364732); lysophosphatidic acid acyltransferase / lysophosphatidylinositol acyltransferase: AGPAT3 (102365905), AGPAT4 (102366840); lysophosphatidiate acyltransferase: AGPAT5 (102358621).
* 1,2-Diacyl-sn-glycerol <=> Phosphatidate. ATP + 1,2-Diacyl-sn-glycerol <=> ADP + Phosphatidate (R02240, EC 2.7.1.107). Catalysed by diacylglycerol kinase (ATP): DGKG (102346112), SI:DKEY-172J4.3 (102353881), DGKD (102356117), DGKE (102356410), DGKZA (102357395), DGKH (102360050), DGKQ (102363626), DGKAA (102364090), DGKB (102364122).
* Links Triacylglycerol and 1,2-Diacyl-sn-glycerol. Triacylglycerol + CoA <=> 1,2-Diacyl-sn-glycerol + Acyl-CoA (R02251, EC 2.3.1.20). Catalysed by diacylglycerol O-acyltransferase 1: DGAT1 (102349959), 102358735; diacylglycerol O-acyltransferase 2: DGAT2 (102351093), MOGAT3 (102359647), 102360601.
* Phosphatidylcholine <=> (9Z,12Z,15Z)-Octadecatrienoic acid. Phosphatidylcholine + H2O <=> 1-Acyl-sn-glycero-3-phosphocholine + (9Z,12Z,15Z)-Octadecatrienoic acid (R07859, EC 3.1.1.4). Catalysed by secretory phospholipase A2: PLA2G1B (102349782), PROCA1 (102352291), PLA2G12A (102357850), PLA2G3 (102358385), PLA2G10 (102359105), PLA2G1B (102359454), PLA2G12B (102364649), 106703488, 106705077; phospholipase B1, membrane-associated: PLB1 (102359766), 106702515; cytosolic phospholipase A2: 102351206, PLA2G4A (102352898), PLA2G4F (102356324), 102360293.
* Phosphatidylethanolamine <=> 1,2-Diacyl-sn-glycerol. Phosphatidylethanolamine + H2O <=> 1,2-Diacyl-sn-glycerol + Ethanolamine phosphate (R02052, EC 3.1.4.62). Catalysed by ceramide phosphoethanolamine synthase / phosphatidylethanolamine phospholipase C: SAMD8A (102353267).
* Phosphatidylethanolamine <=> Phosphatidyl-N-methylethanolamine. S-Adenosyl-L-methionine + Phosphatidylethanolamine <=> S-Adenosyl-L-homocysteine + Phosphatidyl-N-methylethanolamine (R02056, EC 2.1.1.17). Catalysed by phosphatidylethanolamine/phosphatidyl-N-methylethanolamine N-methyltransferase: PEMT (102347713).
* Phosphatidyl-N-methylethanolamine <=> Phosphatidyl-N-dimethylethanolamine. S-Adenosyl-L-methionine + Phosphatidyl-N-methylethanolamine <=> S-Adenosyl-L-homocysteine + Phosphatidyl-N-dimethylethanolamine (R03424, EC 2.1.1.71). Catalysed by phosphatidylethanolamine/phosphatidyl-N-methylethanolamine N-methyltransferase: PEMT.
* Phosphatidyl-N-dimethylethanolamine <=> Phosphatidylcholine. S-Adenosyl-L-methionine + Phosphatidyl-N-dimethylethanolamine <=> S-Adenosyl-L-homocysteine + Phosphatidylcholine (R01320, EC 2.1.1.71). Catalysed by phosphatidylethanolamine/phosphatidyl-N-methylethanolamine N-methyltransferase: PEMT.
* Phosphatidylethanolamine <=> 1,2-Diacyl-sn-glycerol. CDP-ethanolamine + 1,2-Diacyl-sn-glycerol <=> CMP + Phosphatidylethanolamine (R02057, EC 2.7.8.1). Catalysed by ethanolaminephosphotransferase: 102347500, SELENOI (102360545); choline/ethanolamine phosphotransferase: CEPT1B (102364240).
* Phosphatidylserine <=> Phosphatidylethanolamine. Phosphatidylethanolamine + L-Serine <=> Phosphatidylserine + Ethanolamine (R07376, EC 2.7.8.29). Catalysed by phosphatidylserine synthase 2: PTDSS2 (102358962).
* ADP <=> ATP. ATP + NDP <=> ADP + Nucleoside triphosphate (R00331, EC 2.7.4.6). Catalysed by nucleoside-diphosphate kinase: NME3 (102347170), NME6 (102352548), NME7 (102354506), 102363061, NME4 (102367466); adenylate/nucleoside-diphosphate kinase: AK9 (102349213).
* L-Ornithine <=> L-Glutamate 5-semialdehyde. L-Ornithine + 2-Oxoglutarate <=> L-Glutamate 5-semialdehyde + L-Glutamate (R00667, EC 2.6.1.13). Catalysed by ornithine--oxo-acid transaminase: OAT (102358758).
* L-Glutamate 5-semialdehyde <=> L-Glutamyl 5-phosphate. L-Glutamate 5-semialdehyde + Orthophosphate + NADP+ <=> L-Glutamyl 5-phosphate + NADPH + H+ (R03313, EC 1.2.1.41). Catalysed by delta-1-pyrroline-5-carboxylate synthetase: ALDH18A1.
* L-Ornithine <=> Putrescine. L-Ornithine <=> Putrescine + CO2 (R00670, EC 4.1.1.17). Catalysed by ornithine decarboxylase: ODC1 (102362234).
* N-Methylputrescine <=> 1-Methylpyrrolinium. N-Methylputrescine + Oxygen + H+ <=> 1-Methylpyrrolinium + Hydrogen peroxide + Ammonia (R04027, EC 1.4.3.21). Catalysed by primary-amine oxidase: 102347278, 102366117, AOC3.
* S-Adenosylmethioninamine + Putrescine <=> Spermidine. S-Adenosylmethioninamine + Putrescine <=> 5'-Methylthioadenosine + Spermidine (R01920, EC 2.5.1.16). Catalysed by spermidine synthase: SRM (102360390).
* sn-Glycerol 3-phosphate <=> Glycerone phosphate. sn-Glycerol 3-phosphate + NAD+ <=> Glycerone phosphate + NADH + H+ (R00842, EC 1.1.1.8). Catalysed by glycerol-3-phosphate dehydrogenase (NAD+): GPD1B (102345318), GPD1L (102349298), 102356776.
* sn-Glycerol 3-phosphate <=> Glycerone phosphate. sn-Glycerol 3-phosphate + FAD <=> Glycerone phosphate + FADH2 (R00848, EC 1.1.5.3). Catalysed by glycerol-3-phosphate dehydrogenase: GPD2 (102361446).
* sn-Glycerol 3-phosphate <=> 1-Acyl-sn-glycerol 3-phosphate. sn-Glycerol 3-phosphate + Acyl-CoA <=> 1-Acyl-sn-glycerol 3-phosphate + CoA (R00851, EC 2.3.1.15). Catalysed by glycerol-3-phosphate O-acyltransferase 1/2: GPAM (102351156), GPAT2 (106705653); glycerol-3-phosphate O-acyltransferase 3/4: GPAT3 (102345852), GPAT4 (102365852).
* D-Ribulose 5-phosphate <=> D-Xylulose 5-phosphate (R01529, EC 5.1.3.1). Catalysed by ribulose-phosphate 3-epimerase: RPE (102365672).
* 4-Hydroxy-3-polyprenylbenzoate <=> 3,4-Dihydroxy-5-polyprenylbenzoate. 4-Hydroxy-3-polyprenylbenzoate + 2 Reduced [2Fe-2S] ferredoxin + Oxygen + 2 H+ <=> 3,4-Dihydroxy-5-polyprenylbenzoate + 2 Oxidized [2Fe-2S] ferredoxin + H2O (R08770, EC 1.14.15.45). Catalysed by 4-hydroxy-3-polyprenylbenzoate 5-hydroxylase / 2-methoxy-6-polyprenylphenol 4-hydroxylase: COQ6 (102357129).
* 3,4-Dihydroxy-5-polyprenylbenzoate <=> 3-Methoxy-4-hydroxy-5-polyprenylbenzoate. 3,4-Dihydroxy-5-polyprenylbenzoate + S-Adenosyl-L-methionine <=> 3-Methoxy-4-hydroxy-5-polyprenylbenzoate + S-Adenosyl-L-homocysteine (R08771, EC 2.1.1.114). Catalysed by polyprenyldihydroxybenzoate methyltransferase / 3-demethylubiquinol 3-O-methyltransferase: COQ3 (102345501).
* 3-Methoxy-4-hydroxy-5-polyprenylbenzoate <=> 2-Polyprenyl-6-methoxyphenol. 3-Methoxy-4-hydroxy-5-polyprenylbenzoate <=> 2-Polyprenyl-6-methoxyphenol + CO2 (R08772, EC 4.1.1.130). Catalysed by 4-hydroxy-3-methoxy-5-polyprenylbenzoate decarboxylase: COQ4 (102357163).
* 2-Polyprenyl-6-methoxyphenol <=> 2-Polyprenyl-6-methoxy-1,4-benzoquinone. 2-Polyprenyl-6-methoxyphenol + Oxygen <=> 2-Polyprenyl-6-methoxy-1,4-benzoquinone + H2O (R08773, EC 1.14.13.-). Catalysed by 4-hydroxy-3-polyprenylbenzoate 5-hydroxylase / 2-methoxy-6-polyprenylphenol 4-hydroxylase: COQ6.
* 2-Polyprenyl-6-methoxy-1,4-benzoquinone <=> 2-Polyprenyl-3-methyl-6-methoxy-1,4-benzoquinone. 2-Polyprenyl-6-methoxy-1,4-benzoquinone + S-Adenosyl-L-methionine <=> 2-Polyprenyl-3-methyl-6-methoxy-1,4-benzoquinone + S-Adenosyl-L-homocysteine (R08774). Catalysed by 2-methoxy-6-polyprenyl-1,4-benzoquinol methylase: COQ5.
* 2-Polyprenyl-3-methyl-6-methoxy-1,4-benzoquinone <=> 2-Polyprenyl-3-methyl-5-hydroxy-6-methoxy-1,4-benzoquinone. 2-Polyprenyl-3-methyl-6-methoxy-1,4-benzoquinone + Reduced acceptor + Oxygen <=> 2-Polyprenyl-3-methyl-5-hydroxy-6-methoxy-1,4-benzoquinone + Acceptor + H2O (R08775, EC 1.14.13.-). Catalysed by 3-demethoxyubiquinol 3-hydroxylase: COQ7.
* 2-Polyprenyl-3-methyl-5-hydroxy-6-methoxy-1,4-benzoquinone <=> Ubiquinone. 2-Polyprenyl-3-methyl-5-hydroxy-6-methoxy-1,4-benzoquinone + S-Adenosyl-L-methionine <=> Ubiquinone + S-Adenosyl-L-homocysteine (R08781, EC 2.1.1.64). Catalysed by polyprenyldihydroxybenzoate methyltransferase / 3-demethylubiquinol 3-O-methyltransferase: COQ3.
* 2-Polyprenyl-3-methyl-6-methoxy-1,4-benzoquinone <=> 2-Polyprenyl-3-methyl-5-hydroxy-6-methoxy-1,4-benzoquinone. 2-Polyprenyl-3-methyl-6-methoxy-1,4-benzoquinone + NADH + Oxygen <=> 2-Polyprenyl-3-methyl-5-hydroxy-6-methoxy-1,4-benzoquinone + NAD+ + H2O (R13408, EC 1.14.13.253). Catalysed by 3-demethoxyubiquinone 3-hydroxylase (NADH): COQ7.
* D-Fructose 6-phosphate <=> D-Fructose 1,6-bisphosphate. ATP + D-Fructose 6-phosphate <=> ADP + D-Fructose 1,6-bisphosphate (R00756, EC 2.7.1.11). Catalysed by 6-phosphofructokinase 1: 102345574, PFKPA (102349465), PFKM (102356705).
* D-Fructose 1,6-bisphosphate <=> Glycerone phosphate + D-Glyceraldehyde 3-phosphate (R01068, EC 4.1.2.13). Catalysed by fructose-bisphosphate aldolase, class I: ALDOCB (102348779), ALDOB (102349970), ALDOA (102352985).
* D-Glyceraldehyde 3-phosphate <=> Glycerone phosphate (R01015, EC 5.3.1.1). Catalysed by triosephosphate isomerase (TIM): TPI1B (102348435).
* D-Glyceraldehyde 3-phosphate <=> 3-Phospho-D-glyceroyl phosphate. D-Glyceraldehyde 3-phosphate + Orthophosphate + NAD+ <=> 3-Phospho-D-glyceroyl phosphate + NADH + H+ (R01061, EC 1.2.1.12). Catalysed by glyceraldehyde 3-phosphate dehydrogenase (phosphorylating): GAPDH (102346560); glyceraldehyde-3-phosphate dehydrogenase (phosphorylating), spermatogenic: GAPDHS (102351554).
* D-Glyceraldehyde 3-phosphate + D-Fructose 6-phosphate <=> D-Erythrose 4-phosphate + D-Xylulose 5-phosphate. D-Fructose 6-phosphate + D-Glyceraldehyde 3-phosphate <=> D-Erythrose 4-phosphate + D-Xylulose 5-phosphate (R01067, EC 2.2.1.1). Catalysed by transketolase: 102353303, TKTA (102356292).
* D-Glyceraldehyde 3-phosphate + Sedoheptulose 7-phosphate <=> D-Xylulose 5-phosphate + D-Ribose 5-phosphate. Sedoheptulose 7-phosphate + D-Glyceraldehyde 3-phosphate <=> D-Ribose 5-phosphate + D-Xylulose 5-phosphate (R01641, EC 2.2.1.1). Catalysed by transketolase: 102353303, TKTA.
* D-Ribose 5-phosphate <=> 5-Phospho-alpha-D-ribose 1-diphosphate. ATP + D-Ribose 5-phosphate <=> AMP + 5-Phospho-alpha-D-ribose 1-diphosphate (R01049, EC 2.7.6.1). Catalysed by ribose-phosphate pyrophosphokinase: 102347240, PRPS1 (102365931).
* D-Ribose 5-phosphate <=> D-Ribulose 5-phosphate (R01056, EC 5.3.1.6). Catalysed by ribose 5-phosphate isomerase A: RPIA (102350160).
* D-Glyceraldehyde 3-phosphate + Sedoheptulose 7-phosphate <=> D-Erythrose 4-phosphate + D-Fructose 6-phosphate. Sedoheptulose 7-phosphate + D-Glyceraldehyde 3-phosphate <=> D-Erythrose 4-phosphate + D-Fructose 6-phosphate (R08575, EC 2.2.1.2). Catalysed by transaldolase: TALDO1 (102345743).
* D-Fructose 6-phosphate <=> D-Fructose 1,6-bisphosphate. D-Fructose 1,6-bisphosphate + H2O <=> D-Fructose 6-phosphate + Orthophosphate (R00762, EC 3.1.3.11). Catalysed by fructose-1,6-bisphosphatase I: FBP1 (102359859), FBP2 (102360129).
* L-2-Aminoadipate <=> 2-Oxoadipate. L-2-Aminoadipate + 2-Oxoglutarate <=> 2-Oxoadipate + L-Glutamate (R01939, EC 2.6.1.39). Catalysed by kynurenine/2-aminoadipate aminotransferase: AADAT (102363875).
